Transport, Inner Membrane in Roseobacter litoralis (part 1 of 2)
Subsystem of Roseobacter-litoralis-strain-B14-M9 (27410/27410-2020-group-project-group11_-roseobacter), a genome-scale metabolic model of Roseobacter litoralis. It holds 167 reactions and 164 genes.
The model file names no subsystems; reactions are grouped by the subsystem or pathway that their identifiers have in BiGG, VMH, KEGG or MetaCyc, so a group may be only a fragment of its pathway.

1. 1,2 diacylglycerol transport via flipping (periplasm to cytoplasm, n-C16:1) (12DGR161tipp)
   1,2-Diacyl-sn-glycerol (dihexadec-9-enoyl, n-C16:1) [periplasm] -> 1,2-Diacyl-sn-glycerol (dihexadec-9-enoyl, n-C16:1) [cytosol]

2. 1,4-alpha-D-glucan transport via ABC system (periplasm) (14GLUCANabcpp)
   ATP [cytosol] + H2O [cytosol] + 1,4-alpha-D-glucan [periplasm] -> 1,4-alpha-D-glucan [cytosol] + ADP [cytosol] + H+ [cytosol] + Phosphate [cytosol]
   Genes: WP_187432218.1

3. 2-Acyl-sn-glycero-3-phosphoethanolamine (n-C12:0) transporter via facilitated diffusion (periplasm) (2AGPE120tipp)
   2-Acyl-sn-glycero-3-phosphoethanolamine (n-C12:0) [periplasm] -> 2-Acyl-sn-glycero-3-phosphoethanolamine (n-C12:0) [cytosol]

4. 2-Acyl-sn-glycero-3-phosphoethanolamine (n-C14:0) transporter via facilitated diffusion (periplasm) (2AGPE140tipp)
   2-Acyl-sn-glycero-3-phosphoethanolamine (n-C14:0) [periplasm] -> 2-Acyl-sn-glycero-3-phosphoethanolamine (n-C14:0) [cytosol]

5. 2-Acyl-sn-glycero-3-phosphoethanolamine (n-C14:1) transporter via facilitated diffusion (periplasm) (2AGPE141tipp)
   2-Acyl-sn-glycero-3-phosphoethanolamine (n-C14:1) [periplasm] -> 2-Acyl-sn-glycero-3-phosphoethanolamine (n-C14:1) [cytosol]

6. 2-Acyl-sn-glycero-3-phosphoethanolamine (n-C16:0) transporter via facilitated diffusion (periplasm) (2AGPE160tipp)
   2-Acyl-sn-glycero-3-phosphoethanolamine (n-C16:0) [periplasm] -> 2-Acyl-sn-glycero-3-phosphoethanolamine (n-C16:0) [cytosol]

7. 2-Acyl-sn-glycero-3-phosphoethanolamine (n-C16:1) transporter via facilitated diffusion (periplasm) (2AGPE161tipp)
   2-Acyl-sn-glycero-3-phosphoethanolamine (n-C16:1) [periplasm] -> 2-Acyl-sn-glycero-3-phosphoethanolamine (n-C16:1) [cytosol]

8. 2-Acyl-sn-glycero-3-phosphoethanolamine (n-C18:1) transporter via facilitated diffusion (periplasm) (2AGPE181tipp)
   2-Acyl-sn-glycero-3-phosphoethanolamine (n-C18:1) [periplasm] -> 2-Acyl-sn-glycero-3-phosphoethanolamine (n-C18:1) [cytosol]

9. 2-Acyl-sn-glycero-3-phosphoglycerol (n-C12:0) transporter via facilitated diffusion (periplasm) (2AGPG120tipp)
   2-Acyl-sn-glycero-3-phosphoglycerol (n-C12:0) [periplasm] -> 2-Acyl-sn-glycero-3-phosphoglycerol (n-C12:0) [cytosol]

10. 2-Acyl-sn-glycero-3-phosphoglycerol (n-C14:0) transporter via facilitated diffusion (periplasm) (2AGPG140tipp)
   2-Acyl-sn-glycero-3-phosphoglycerol (n-C14:0) [periplasm] -> 2-Acyl-sn-glycero-3-phosphoglycerol (n-C14:0) [cytosol]

11. 2-Acyl-sn-glycero-3-phosphoglycerol (n-C14:1) transporter via facilitated diffusion (periplasm) (2AGPG141tipp)
   2-Acyl-sn-glycero-3-phosphoglycerol (n-C14:1) [periplasm] -> 2-Acyl-sn-glycero-3-phosphoglycerol (n-C14:1) [cytosol]

12. 2-Acyl-sn-glycero-3-phosphoglycerol (n-C16:0) transporter via facilitated diffusion (periplasm) (2AGPG160tipp)
   2-Acyl-sn-glycero-3-phosphoglycerol (n-C16:0) [periplasm] -> 2-Acyl-sn-glycero-3-phosphoglycerol (n-C16:0) [cytosol]

13. 2-Acyl-sn-glycero-3-phosphoglycerol (n-C16:1) transporter via facilitated diffusion (periplasm) (2AGPG161tipp)
   2-Acyl-sn-glycero-3-phosphoglycerol (n-C16:1) [periplasm] -> 2-Acyl-sn-glycero-3-phosphoglycerol (n-C16:1) [cytosol]

14. 2-Acyl-sn-glycero-3-phosphoglycerol (n-C18:0) transporter via facilitated diffusion (periplasm) (2AGPG180tipp)
   2-Acyl-sn-glycero-3-phosphoglycerol (n-C18:0) [periplasm] -> 2-Acyl-sn-glycero-3-phosphoglycerol (n-C18:0) [cytosol]

15. 2-Acyl-sn-glycero-3-phosphoglycerol (n-C18:1) transporter via facilitated diffusion (periplasm) (2AGPG181tipp)
   2-Acyl-sn-glycero-3-phosphoglycerol (n-C18:1) [periplasm] -> 2-Acyl-sn-glycero-3-phosphoglycerol (n-C18:1) [cytosol]

16. 2DHGLCNkt tpp (2DHGLCNkt_tpp)
   H+ [periplasm] + 2-Dehydro-D-gluconate [periplasm] -> H+ [cytosol] + 2-Dehydro-D-gluconate [cytosol]

17. 4-hydroxybenzoaldehyde transport in via proton symport  (periplasm) (4HBALDt2pp)
   H+ [periplasm] + 4-Hydroxybenzaldehyde [periplasm] -> H+ [cytosol] + 4-Hydroxybenzaldehyde [cytosol]

18. 4 hydroxyphenylacetate transport in via proton symport periplasm (4HOXPACt2pp)
   H+ [periplasm] + 4-Hydroxyphenylacetate [periplasm] -> H+ [cytosol] + 4-Hydroxyphenylacetate [cytosol]
   Genes: WP_187429743.1

19. N-Acetyl-D-glucosamine transport via PEP:Pyr PTS  (periplasm) (ACGAptspp)
   Phosphoenolpyruvate [cytosol] + N-Acetyl-D-glucosamine [periplasm] -> N-Acetyl-D-glucosamine 6-phosphate [cytosol] + Pyruvate [cytosol]
   Genes: WP_187432318.1

20. L-alanine transport via ABC system (periplasm) (ALAabcpp)
   ATP [cytosol] + H2O [cytosol] + L-Alanine [periplasm] -> ADP [cytosol] + L-Alanine [cytosol] + H+ [cytosol] + Phosphate [cytosol]
   Genes: (WP_187428780.1 and WP_187431507.1) or (WP_187428780.1 and WP_187431506.1 and WP_187431507.1) or (WP_187428780.1 and WP_187431507.1 and WP_187431518.1) or (WP_187428780.1 and WP_187431506.1 and WP_187431507.1 and WP_187431518.1) or (WP_187429342.1 and WP_187429385.1 and WP_187430743.1 and WP_187430745.1 and WP_187430747.1)

21. D-alanyl-D-alanine (DalaDala) transport via ABC system (periplasm) (ALAALAabcpp)
   ATP [cytosol] + H2O [cytosol] + D-Alanyl-D-alanine [periplasm] -> ADP [cytosol] + D-Alanyl-D-alanine [cytosol] + H+ [cytosol] + Phosphate [cytosol]
   Genes: (WP_187429567.1 and WP_187431117.1 and WP_187431118.1) or (WP_187429567.1 and WP_187431117.1 and WP_187431119.1) or (WP_187432257.1 and WP_187432267.1 and WP_187432268.1) or (WP_187429542.1 and WP_187432257.1 and WP_187432267.1 and WP_187432268.1) or (WP_187429567.1 and WP_187431117.1 and WP_187431118.1 and WP_187431119.1) or (WP_187429567.1 and WP_187431118.1 and WP_187431119.1 and WP_187432266.1) or (WP_187430303.1 and WP_187432257.1 and WP_187432267.1 and WP_187432268.1) or (WP_187430302.1 and WP_187430303.1 and WP_187432257.1 and WP_187432267.1 and WP_187432268.1) or (WP_187430303.1 and WP_187431117.1 and WP_187432257.1 and WP_187432267.1 and WP_187432268.1)

22. L-arabinose transport via ABC system (periplasm) (ARBabcpp), EC 3.6.3.17
   ATP [cytosol] + H2O [cytosol] + L-Arabinose [periplasm] -> ADP [cytosol] + L-Arabinose [cytosol] + H+ [cytosol] + Phosphate [cytosol]
   Genes: WP_187428221.1 or WP_187430510.1 or (WP_187428221.1 and WP_187430508.1)

23. Arsenite efflux via ATP hydrolysis (periplasm) (ASO3t8pp), EC 3.6.3.16
   Arsenite [cytosol] + ATP [cytosol] + H2O [cytosol] -> ADP [cytosol] + H+ [cytosol] + Phosphate [cytosol] + Arsenite [periplasm]

24. Arsenate reversible transport via symport (periplasm) (ASO4rt2rpp)
   H+ [periplasm] + Arsenate [periplasm] <-> Arsenate [cytosol] + H+ [cytosol]

25. L-aspartate transport via ABC system (periplasm) (ASPabcpp), EC 3.6.3.21
   ATP [cytosol] + H2O [cytosol] + L-Aspartate [periplasm] -> ADP [cytosol] + L-Aspartate [cytosol] + H+ [cytosol] + Phosphate [cytosol]
   Genes: (WP_187431266.1 and WP_187431268.1) or (WP_187431266.1 and WP_187431268.1 and WP_187431269.1) or (WP_187431266.1 and WP_187431267.1 and WP_187431268.1 and WP_187431269.1) or (WP_187431574.1 and WP_187431575.1 and WP_187431576.1 and WP_187431577.1)

26. Bicarbonate transport via ABC system (periplasm) (BCT1_syn)
   ATP [cytosol] + H2O [cytosol] + Bicarbonate [periplasm] -> ADP [cytosol] + H+ [cytosol] + Bicarbonate [cytosol] + Phosphate [cytosol]
   Genes: WP_187431674.1

27. Butanesulfonate transport via ABC system (periplasm) (BUTSO3abcpp)
   ATP [cytosol] + H2O [cytosol] + Butanesulfonate [periplasm] -> ADP [cytosol] + Butanesulfonate [cytosol] + H+ [cytosol] + Phosphate [cytosol]
   Genes: WP_187428153.1 or WP_187428919.1 or WP_187428992.1 or WP_187430819.1 or WP_187431674.1 or (WP_187428152.1 and WP_187428153.1) or (WP_187430819.1 and WP_187431235.1) or (WP_187430819.1 and WP_187431674.1) or (WP_187431235.1 and WP_187431236.1) or (WP_187428152.1 and WP_187428153.1 and WP_187428154.1)

28. Benzoate transport in via proton symport (periplasm) (BZt1pp)
   H+ [periplasm] + Benzoate [periplasm] -> H+ [cytosol] + Benzoate [cytosol]
   Genes: WP_187429320.1

29. Cadmium (Cd+2) transport out via proton antiport (periplasm) (CD2t4pp)
   Cadmium [cytosol] + H+ [periplasm] + Potassium [periplasm] -> H+ [cytosol] + Potassium [cytosol] + Cadmium [periplasm]
   Genes: WP_187429055.1 or (WP_187429054.1 and WP_187429590.1)

30. Cellobiose transport via PEPPyr PTS (CELBpts)
   Phosphoenolpyruvate [cytosol] + Cellobiose [extracellular space] -> Pyruvate [cytosol] + 6pgg c [cytosol]
   Genes: WP_187429094.1 and WP_187432318.1

31. L-Cysteinylglycine (Cys-Gly) transport via ABC system (periplasm) (CGLYabcpp)
   ATP [cytosol] + H2O [cytosol] + Cys-Gly [periplasm] -> ADP [cytosol] + Cys-Gly [cytosol] + H+ [cytosol] + Phosphate [cytosol]
   Genes: (WP_187432257.1 and WP_187432267.1 and WP_187432268.1) or (WP_187429542.1 and WP_187432257.1 and WP_187432267.1 and WP_187432268.1) or (WP_187430303.1 and WP_187432257.1 and WP_187432267.1 and WP_187432268.1) or (WP_187430302.1 and WP_187430303.1 and WP_187432257.1 and WP_187432267.1 and WP_187432268.1) or (WP_187430303.1 and WP_187431117.1 and WP_187432257.1 and WP_187432267.1 and WP_187432268.1)

32. Choline transport via ABC system (periplasm) (CHLabcpp)
   ATP [cytosol] + H2O [cytosol] + Choline [periplasm] -> ADP [cytosol] + Choline [cytosol] + H+ [cytosol] + Phosphate [cytosol]
   Genes: WP_187428627.1

33. Choline transport via proton symport (periplasm) (CHLt2pp)
   Choline [periplasm] + H+ [periplasm] -> Choline [cytosol] + H+ [cytosol]
   Genes: WP_187429733.1

34. CO2 transporter via diffusion (periplasm) (CO2tpp)
   CO2 [periplasm] <-> CO2 [cytosol]
   Genes: none (spontaneous)

35. Cobalt transport out via proton antiporter (periplasm) (COBALTt4pp)
   Co2+ [cytosol] + H+ [periplasm] + Potassium [periplasm] -> H+ [cytosol] + Potassium [cytosol] + Co2+ [periplasm]
   Genes: WP_187429055.1 or (WP_187429054.1 and WP_187429590.1)

36. P-cresol transport out via proton antiport (periplasm) (CRESt2ipp)
   P-Cresol [cytosol] + H+ [periplasm] -> H+ [cytosol] + P-Cresol [periplasm]

37. L-carnitine transport via ABC system (periplasm) (CRNabcpp)
   ATP [cytosol] + H2O [cytosol] + L-Carnitine [periplasm] -> ADP [cytosol] + L-Carnitine [cytosol] + H+ [cytosol] + Phosphate [cytosol]
   Genes: WP_187430797.1 or (WP_187430797.1 and WP_187430798.1) or (WP_187430797.1 and WP_187430912.1)

38. L-carnitine outward transport (H+ antiport) (CRNt2rpp)
   L-Carnitine [periplasm] + H+ [periplasm] <-> L-Carnitine [cytosol] + H+ [cytosol]

39. D-carnitine transport via ABC system (periplasm) (CRNDabcpp)
   ATP [cytosol] + H2O [cytosol] + D-Carnitine [periplasm] -> ADP [cytosol] + D-Carnitine [cytosol] + H+ [cytosol] + Phosphate [cytosol]
   Genes: WP_187430797.1 or (WP_187430797.1 and WP_187430798.1) or (WP_187430797.1 and WP_187430912.1)

40. D-carnitine outward transport (H+ antiport) (CRNDt2rpp)
   D-Carnitine [periplasm] + H+ [periplasm] <-> D-Carnitine [cytosol] + H+ [cytosol]

41. Copper transport via ABC system (periplasm) (CUabcpp), EC 3.6.3.4
   ATP [cytosol] + H2O [cytosol] + Cu2+ [periplasm] -> ADP [cytosol] + Cu2+ [cytosol] + H+ [cytosol] + Phosphate [cytosol]
   Genes: WP_187428099.1

42. D-alanine transport in via proton symport (periplasm) (DALAt2pp)
   D-Alanine [periplasm] + H+ [periplasm] -> D-Alanine [cytosol] + H+ [cytosol]

43. D-lactate transport via proton symport (periplasm) (D_LACt2pp)
   H+ [periplasm] + D-Lactate [periplasm] <-> H+ [cytosol] + D-Lactate [cytosol]
   Genes: WP_187431500.1

44. 1-deoxy-d-xyluose transport (DXYLUDtpp)
   H+ [periplasm] + 1-deoxy-D-xylulose [periplasm] -> 1-deoxy-D-xylulose [cytosol] + H+ [cytosol]

45. Ethanesulfonate transport via ABC system (periplasm) (ETHSO3abcpp)
   ATP [cytosol] + H2O [cytosol] + Ethanesulfonate [periplasm] -> ADP [cytosol] + Ethanesulfonate [cytosol] + H+ [cytosol] + Phosphate [cytosol]
   Genes: WP_187428919.1 or WP_187428992.1 or WP_187430819.1 or WP_187431674.1 or (WP_187430819.1 and WP_187431235.1) or (WP_187430819.1 and WP_187431674.1) or (WP_187431235.1 and WP_187431236.1) or (WP_187431236.1 and WP_187431674.1) or (WP_187428152.1 and WP_187428153.1 and WP_187428154.1)

46. Ethanol reversible transport via diffusion (periplasm) (ETOHtrpp)
   Ethanol [periplasm] <-> Ethanol [cytosol]
   Genes: none (spontaneous)

47. Fatty-acid--CoA ligase (isovalerate transport via vectoral Co-A coupling) (FACOAL50It2pp)
   ATP [cytosol] + CoA [cytosol] + H+ [periplasm] + 3-Methylbutanoic acid [periplasm] -> AMP [cytosol] + H+ [cytosol] + Diphosphate [cytosol] + Isovaleryl-CoA [cytosol]

48. Iron (III) transport via ABC system (GTP) (periplasm) (FE3Gabcpp)
   GTP [cytosol] + H2O [cytosol] + Fe3+ [periplasm] -> Fe3+ [cytosol] + GDP [cytosol] + H+ [cytosol] + Phosphate [cytosol]
   Genes: WP_187431582.1

49. Enterochelin transport2 via ABC system periplasm (FEENTER2tpp)
   ATP [cytosol] + Enterochelin [cytosol] + H2O [cytosol] -> ADP [cytosol] + H+ [cytosol] + Phosphate [cytosol] + Enterochelin [periplasm]
   Genes: WP_187428367.1

50. Formamide transport (FOAMtrpp)
   Formamide [cytosol] <-> Formamide [periplasm]

51. Fructose transport via PEP:Pyr PTS (f6p generating) (periplasm) (FRUpts2pp)
   Phosphoenolpyruvate [cytosol] + D-Fructose [periplasm] -> D-Fructose 6-phosphate [cytosol] + Pyruvate [cytosol]
   Genes: WP_187432318.1

52. D-fructose transport via PEP:Pyr PTS (periplasm) (FRUptspp)
   Phosphoenolpyruvate [cytosol] + D-Fructose [periplasm] -> D-Fructose 1-phosphate [cytosol] + Pyruvate [cytosol]
   Genes: WP_187432318.1

53. Sn-glycerol-3-phosphocholine transport via ABC system (periplasm) (G3PCabcpp)
   ATP [cytosol] + H2O [cytosol] + Sn-Glycero-3-phosphocholine [periplasm] -> ADP [cytosol] + Sn-Glycero-3-phosphocholine [cytosol] + H+ [cytosol] + Phosphate [cytosol]
   Genes: (WP_187429880.1 and WP_187429881.1 and WP_187429882.1 and WP_187429943.1) or (WP_187429880.1 and WP_187429881.1 and WP_187429943.1 and WP_187430309.1)

54. Sn-glycerol-3-phosphoethanolamine transport via ABC system (periplasm) (G3PEabcpp)
   ATP [cytosol] + H2O [cytosol] + Sn-Glycero-3-phosphoethanolamine [periplasm] -> ADP [cytosol] + Sn-Glycero-3-phosphoethanolamine [cytosol] + H+ [cytosol] + Phosphate [cytosol]
   Genes: (WP_187429880.1 and WP_187429881.1 and WP_187429882.1 and WP_187429943.1) or (WP_187429880.1 and WP_187429881.1 and WP_187429943.1 and WP_187430309.1)

55. Sn-glycerol-3-phosphoglycerol transport via ABC system (periplasm) (G3PGabcpp)
   ATP [cytosol] + H2O [cytosol] + Glycerophosphoglycerol [periplasm] -> ADP [cytosol] + Glycerophosphoglycerol [cytosol] + H+ [cytosol] + Phosphate [cytosol]
   Genes: (WP_187429880.1 and WP_187429881.1 and WP_187429882.1 and WP_187429943.1) or (WP_187429880.1 and WP_187429881.1 and WP_187429943.1 and WP_187430309.1)

56. Sn-glycerol-3-phosphoethanolamine transport via ABC system (periplasm) (G3PIabcpp)
   ATP [cytosol] + H2O [cytosol] + Sn-Glycero-3-phospho-1-inositol [periplasm] -> ADP [cytosol] + Sn-Glycero-3-phospho-1-inositol [cytosol] + H+ [cytosol] + Phosphate [cytosol]
   Genes: (WP_187429880.1 and WP_187429881.1 and WP_187429882.1 and WP_187429943.1) or (WP_187429880.1 and WP_187429881.1 and WP_187429943.1 and WP_187430309.1)

57. Sn-glycerol-3-phosphoserine transport via ABC system (periplasm) (G3PSabcpp)
   ATP [cytosol] + H2O [cytosol] + Glycerophosphoserine [periplasm] -> ADP [cytosol] + Glycerophosphoserine [cytosol] + H+ [cytosol] + Phosphate [cytosol]
   Genes: (WP_187429880.1 and WP_187429881.1 and WP_187429882.1 and WP_187429943.1) or (WP_187429880.1 and WP_187429881.1 and WP_187429943.1 and WP_187430309.1)

58. D-galactose transport via ABC system (periplasm) (GALabcpp), EC 3.6.3.17
   ATP [cytosol] + H2O [cytosol] + D-Galactose [periplasm] -> ADP [cytosol] + D-Galactose [cytosol] + H+ [cytosol] + Phosphate [cytosol]
   Genes: WP_187428099.1 or WP_187428221.1 or WP_187430328.1 or WP_187431111.1 or WP_187431205.1 or WP_187431808.1 or (WP_187428836.1 and WP_187431111.1) or (WP_187430328.1 and WP_187431111.1)

59. D-galacturonate transport via proton symport, reversible (periplasm) (GALURt2rpp)
   D-Galacturonate [periplasm] + H+ [periplasm] <-> D-Galacturonate [cytosol] + H+ [cytosol]

60. D-glucose transport via ABC system (periplasm) (GLCabcpp), EC 3.6.3.17
   ATP [cytosol] + H2O [cytosol] + D-Glucose [periplasm] -> ADP [cytosol] + D-Glucose [cytosol] + H+ [cytosol] + Phosphate [cytosol]
   Genes: WP_187428099.1 or WP_187428221.1 or WP_187431205.1 or WP_187431808.1 or (WP_187428810.1 and WP_187428911.1 and WP_187429447.1)

61. D-gluconate transport via proton symport, reversible (periplasm) (GLCNt2rpp)
   D-Gluconate [periplasm] + H+ [periplasm] <-> D-Gluconate [cytosol] + H+ [cytosol]

62. D-glucose transport via PEP:Pyr PTS (periplasm) (GLCptspp)
   Phosphoenolpyruvate [cytosol] + D-Glucose [periplasm] -> D-Glucose 6-phosphate [cytosol] + Pyruvate [cytosol]
   Genes: WP_187432318.1

63. D-glucuronate transport via proton symport, reversible (periplasm) (GLCURt2rpp)
   D-Glucuronate [periplasm] + H+ [periplasm] <-> D-Glucuronate [cytosol] + H+ [cytosol]

64. L-glutamine transport via ABC system (periplasm) (GLNabcpp), EC 3.6.3.21
   ATP [cytosol] + H2O [cytosol] + L-Glutamine [periplasm] -> ADP [cytosol] + L-Glutamine [cytosol] + H+ [cytosol] + Phosphate [cytosol]
   Genes: WP_187428179.1 or (WP_187428177.1 and WP_187428179.1) or (WP_187429342.1 and WP_187429385.1 and WP_187430743.1 and WP_187430745.1 and WP_187430747.1)

65. L-glutamate transport via ABC system (periplasm) (GLUabcpp), EC 3.6.3.21
   ATP [cytosol] + H2O [cytosol] + L-Glutamate [periplasm] -> ADP [cytosol] + L-Glutamate [cytosol] + H+ [cytosol] + Phosphate [cytosol]
   Genes: (WP_187431266.1 and WP_187431268.1) or (WP_187431266.1 and WP_187431268.1 and WP_187431269.1) or (WP_187431266.1 and WP_187431267.1 and WP_187431268.1 and WP_187431269.1) or (WP_187431574.1 and WP_187431575.1 and WP_187431576.1 and WP_187431577.1)

66. L-glutamate transport via proton symport, reversible (periplasm) (GLUt2rpp)
   L-Glutamate [periplasm] + H+ [periplasm] <-> L-Glutamate [cytosol] + H+ [cytosol]
   Genes: WP_187428034.1 and WP_187428861.1 and WP_187428862.1

67. Glycine betaine transport via ABC system (periplasm) (GLYBabcpp)
   ATP [cytosol] + H2O [cytosol] + Glycine betaine [periplasm] -> ADP [cytosol] + Glycine betaine [cytosol] + H+ [cytosol] + Phosphate [cytosol]
   Genes: WP_187428627.1 or WP_187432136.1 or (WP_187430397.1 and WP_187430398.1 and WP_187430399.1)

68. Sn-Glycerol 2-phosphate transport via ABC system (periplasm) (GLYC2Pabcpp)
   ATP [cytosol] + H2O [cytosol] + Glycerol 2-phosphate [periplasm] -> ADP [cytosol] + Glycerol 2-phosphate [cytosol] + H+ [cytosol] + Phosphate [cytosol]
   Genes: (WP_187429880.1 and WP_187429881.1 and WP_187429882.1 and WP_187429943.1) or (WP_187429880.1 and WP_187429881.1 and WP_187429943.1 and WP_187430309.1)

69. Sn-Glycerol 3-phosphate transport via ABC system (periplasm) (GLYC3Pabcpp), EC 3.6.3.20
   ATP [cytosol] + H2O [cytosol] + Glycerol 3-phosphate [periplasm] -> ADP [cytosol] + Glycerol 3-phosphate [cytosol] + H+ [cytosol] + Phosphate [cytosol]
   Genes: (WP_187429880.1 and WP_187429881.1 and WP_187429882.1 and WP_187429943.1) or (WP_187429880.1 and WP_187429881.1 and WP_187429943.1 and WP_187430309.1)

70. Glycolate transport via proton symport, reversible (periplasm) (GLYCLTt2rpp)
   Glycolate [periplasm] + H+ [periplasm] <-> Glycolate [cytosol] + H+ [cytosol]
   Genes: WP_187431500.1

71. Glycerol transport via channel (periplasm) (GLYCtpp)
   Glycerol [cytosol] <-> Glycerol [periplasm]
   Genes: none (spontaneous)

72. Bicarbonate transport (Na/HCO3 cotransport periplasme) (H2CO3_NAt_syn)
   Sodium [periplasm] + Bicarbonate [periplasm] -> Bicarbonate [cytosol] + Sodium [cytosol]
   Genes: WP_187429334.1

73. H2O transport via diffusion (periplasm) (H2Otpp)
   H2O [periplasm] <-> H2O [cytosol]
   Genes: WP_187428977.1 (can also be spontaneous)

74. Hydrogen transport diffusion (periplasm) (H2tpp)
   H2 [periplasm] <-> H2 [cytosol]
   Genes: none (spontaneous)

75. L-histidine transport via ABC system (periplasm) (HISabcpp), EC 3.6.3.21
   ATP [cytosol] + H2O [cytosol] + L-Histidine [periplasm] -> ADP [cytosol] + H+ [cytosol] + L-Histidine [cytosol] + Phosphate [cytosol]
   Genes: WP_187428179.1 or (WP_187429383.1 and WP_187430248.1) or (WP_187429287.1 and WP_187429383.1 and WP_187430248.1) or (WP_187428177.1 and WP_187429383.1 and WP_187430248.1 and WP_187430292.1) or (WP_187431574.1 and WP_187431575.1 and WP_187431576.1 and WP_187431577.1) or (WP_187429342.1 and WP_187429385.1 and WP_187430743.1 and WP_187430745.1 and WP_187430747.1)

76. L-isoleucine transport via ABC system (periplasm) (ILEabcpp)
   ATP [cytosol] + H2O [cytosol] + L-Isoleucine [periplasm] -> ADP [cytosol] + H+ [cytosol] + L-Isoleucine [cytosol] + Phosphate [cytosol]
   Genes: (WP_187428780.1 and WP_187428800.1) or (WP_187428780.1 and WP_187431507.1) or (WP_187428780.1 and WP_187431506.1 and WP_187431507.1) or (WP_187428780.1 and WP_187431507.1 and WP_187431518.1) or (WP_187430677.1 and WP_187430681.1 and WP_187430683.1) or (WP_187428779.1 and WP_187430679.1 and WP_187431505.1 and WP_187431518.1) or (WP_187428780.1 and WP_187430679.1 and WP_187431507.1 and WP_187431518.1) or (WP_187428780.1 and WP_187431506.1 and WP_187431507.1 and WP_187431518.1) or (WP_187431574.1 and WP_187431575.1 and WP_187431576.1 and WP_187431577.1)

77. Indole transport via proton symport, irreversible (periplasm) (INDOLEt2pp)
   H+ [cytosol] + Indole [cytosol] -> H+ [periplasm] + Indole [periplasm]
   Genes: WP_187428968.1 or WP_187429055.1 or (WP_187428968.1 and WP_187428969.1) or (WP_187428968.1 and WP_187431763.1) or (WP_187428968.1 and WP_187428969.1 and WP_187431763.1)

78. Isethionate transport via ABC system (periplasm) (ISETACabcpp)
   ATP [cytosol] + H2O [cytosol] + Isethionic acid [periplasm] -> ADP [cytosol] + H+ [cytosol] + Isethionic acid [cytosol] + Phosphate [cytosol]
   Genes: WP_187428153.1 or WP_187428919.1 or WP_187428992.1 or WP_187430819.1 or WP_187431674.1 or (WP_187428152.1 and WP_187428153.1) or (WP_187430819.1 and WP_187431235.1) or (WP_187430819.1 and WP_187431674.1) or (WP_187431235.1 and WP_187431236.1) or (WP_187431236.1 and WP_187431674.1) or (WP_187428152.1 and WP_187428153.1 and WP_187428154.1)

79. KDO(2)-lipid IV A transport via ABC system (periplasm) (K2L4Aabcpp)
   ATP [cytosol] + H2O [cytosol] + KDO(2)-lipid IV(A) [cytosol] -> ADP [cytosol] + H+ [cytosol] + Phosphate [cytosol] + KDO(2)-lipid IV(A) [periplasm]
   Genes: WP_187428452.1 or WP_187429587.1 or WP_187431734.1

80. L-cysteate transport via ABC system (periplasm) (LCYSTabcpp)
   ATP [cytosol] + H2O [cytosol] + L-Cysteate [periplasm] -> ADP [cytosol] + H+ [cytosol] + Phosphate [cytosol] + L-Cysteate [cytosol]
   Genes: WP_187428919.1 or WP_187428992.1

81. L-leucine transport via ABC system (periplasm) (LEUabcpp)
   ATP [cytosol] + H2O [cytosol] + L-Leucine [periplasm] -> ADP [cytosol] + H+ [cytosol] + L-Leucine [cytosol] + Phosphate [cytosol]
   Genes: (WP_187428780.1 and WP_187428800.1) or (WP_187428780.1 and WP_187431507.1) or (WP_187428780.1 and WP_187431506.1 and WP_187431507.1) or (WP_187428780.1 and WP_187431507.1 and WP_187431518.1) or (WP_187430677.1 and WP_187430681.1 and WP_187430683.1) or (WP_187428779.1 and WP_187430679.1 and WP_187431505.1 and WP_187431518.1) or (WP_187428780.1 and WP_187430679.1 and WP_187431507.1 and WP_187431518.1) or (WP_187428780.1 and WP_187431506.1 and WP_187431507.1 and WP_187431518.1) or (WP_187431574.1 and WP_187431575.1 and WP_187431576.1 and WP_187431577.1) or (WP_187429342.1 and WP_187429385.1 and WP_187430743.1 and WP_187430745.1 and WP_187430747.1)

82. L-lactate reversible transport via proton symport (periplasm) (L_LACt2rpp)
   H+ [periplasm] + L-Lactate [periplasm] <-> H+ [cytosol] + L-Lactate [cytosol]
   Genes: WP_187431500.1

83. Maltose transport via ABC system (periplasm) (MALTabcpp), EC 3.6.3.19
   ATP [cytosol] + H2O [cytosol] + Maltose [periplasm] -> ADP [cytosol] + H+ [cytosol] + Maltose [cytosol] + Phosphate [cytosol]
   Genes: WP_187432218.1

84. Maltohexaose transport via ABC system (periplasm) (MALTHXabcpp)
   ATP [cytosol] + H2O [cytosol] + Maltohexaose [periplasm] -> ADP [cytosol] + H+ [cytosol] + Maltohexaose [cytosol] + Phosphate [cytosol]
   Genes: WP_187432218.1

85. Maltose transport via PEP:Pyr PTS (periplasm) (MALTptspp)
   Phosphoenolpyruvate [cytosol] + Maltose [periplasm] -> Maltose 6'-phosphate [cytosol] + Pyruvate [cytosol]
   Genes: WP_187432318.1

86. Methanol reversible transport via diffusion (periplasm) (MEOHtrpp)
   Methanol [periplasm] <-> Methanol [cytosol]
   Genes: none (spontaneous)

87. L-methionine transport via ABC system (periplasm) (METabcpp)
   ATP [cytosol] + H2O [cytosol] + L-Methionine [periplasm] -> ADP [cytosol] + H+ [cytosol] + L-Methionine [cytosol] + Phosphate [cytosol]
   Genes: WP_187428982.1 or WP_187429872.1 or (WP_187431574.1 and WP_187431575.1 and WP_187431576.1 and WP_187431577.1)

88. Methanesulfonate transport via ABC system (periplasm) (MSO3abcpp)
   ATP [cytosol] + H2O [cytosol] + Methanesulfonate [periplasm] -> ADP [cytosol] + H+ [cytosol] + Methanesulfonate [cytosol] + Phosphate [cytosol]
   Genes: WP_187428919.1 or WP_187428992.1 or WP_187430819.1 or WP_187431674.1 or (WP_187430819.1 and WP_187431235.1) or (WP_187430819.1 and WP_187431674.1) or (WP_187431235.1 and WP_187431236.1) or (WP_187431236.1 and WP_187431674.1) or (WP_187428152.1 and WP_187428153.1 and WP_187428154.1)

89. Nickel transport out via antiport (periplasm) (NI2t4pp)
   Nickel [cytosol] + H+ [periplasm] + Potassium [periplasm] -> H+ [cytosol] + Potassium [cytosol] + Nickel [periplasm]
   Genes: WP_187429055.1 or (WP_187429054.1 and WP_187429590.1)